Path2Models BMID000000141054: Starch and sucrose metabolism
Organism: Sulfolobus islandicus (strain M.16.27)
16 reactions and 16 genes.
The model assigns no subsystems; reactions are grouped by the KEGG pathway of their KEGG reaction, so a group may be only a fragment of its pathway. Arrows are two-way because the pipeline did not curate directions.

1. alpha-D-Glucose 6-phosphate ketol-isomerase (MNXR35757_i), EC 5.3.1.9
   beta-D-fructofuranose 6-phosphate(2-) ⇌ alpha-D-glucose 6-phosphate(2-)  (intracellular)
   Genes: M1627_RS00450 [M1627_0092]

2. alpha-D-Glucose 1-phosphate 1,6-phosphomutase (MNXR34277_i), EC 5.4.2.10, 5.4.2.2, 5.4.2.5, 5.4.2.6, 5.4.2.8
   alpha-D-glucose 6-phosphate(2-) ⇌ alpha-D-glucose 1-phosphate(2-)  (intracellular)
   Genes: glmM [M1627_2005] or MetaCyc_GH3D_2087_MONOMER

3. UTP:alpha-D-glucose-1-phosphate uridylyltransferase (MNXR37123_i), EC 2.7.7.9
   H(+) + diphosphate(3-) + UDP-D-glucose(2-) ⇌ H(+) + UTP (3-) + alpha-D-glucose 1-phosphate(2-)  (intracellular)
   Genes: M1627_RS03205 [M1627_0651]

4. 1,4-alpha-D-Glucan:orthophosphate alpha-D-glucosyltransferase (MNXR59323_i), EC 2.4.1.1
   linear maltodextrin + alpha-D-glucose 1-phosphate(2-) ⇌ starch + phosphate  (intracellular)
   Genes: M1627_RS02075 [M1627_0410]

5. 1,4-alpha-D-Glucan glucanohydrolase (MNXR14946_i), EC 3.2.1.1
   starch ⇌ starch + H2O  (intracellular)
   Genes: M1627_RS06420 [M1627_1286]

6. R09995 (MNXR61295_i)
   alpha,alpha-trehalose ⇌ starch  (intracellular)
   Genes: treZ [M1627_0490] or glgX [M1627_0491] or M1627_RS02470 [M1627_0492]

7. beta-D-glucuronoside glucuronosohydrolase (MNXR59258_i), EC 3.2.1.31
   acceptor beta-D-glucuronoside + H2O ⇌ D-glucopyranuronate + a primary alcohol  (intracellular)
   Genes: M1627_RS12055 [M1627_2398]

8. D-Glucoside glucohydrolase (MNXR59493_i), EC 3.2.1.21
   H2O + D-glucoside ⇌ a primary alcohol + alpha-D-glucose  (intracellular)
   Genes: M1627_RS12075 [M1627_2401]

9. sucrose alpha-glucohydrolase (MNXR11052_i), EC 3.2.1.20, 3.2.1.21, 3.2.1.22, 3.2.1.26, 3.2.1.48
   sucrose + H2O ⇌ beta-D-fructofuranose + alpha-D-glucose  (intracellular)
   Genes: malA [M1627_2386]

10. maltose glucohydrolase (MNXR14508_i), EC 3.2.1.20
   maltose + H2O ⇌ 2 alpha-D-glucose  (intracellular)
   Genes: malA [M1627_2386]

11. UDP-glucose:NAD+ 6-oxidoreductase (MNXR24865_i), EC 1.1.1.22
   H2O + UDP-D-glucose(2-) + 2 NAD(+) ⇌ 3 H(+) + 2 NADH(2-) + UDP-alpha-D-glucuronate(3-)  (intracellular)
   Genes: M1627_RS03200 [M1627_0650] or MetaCyc_GH3D_666_MONOMER

12. cellobiose glucohydrolase (MNXR14507_i), EC 3.2.1.21
   H2O + cellobiose ⇌ 2 beta-D-glucose  (intracellular)
   Genes: M1627_RS12075 [M1627_2401]

13. 1,4-beta-D-Glucan glucohydrolase (MNXR35780_i), EC 3.2.1.21
   H2O + Cellulose ⇌ beta-D-glucose + Cellulose  (intracellular)
   Genes: M1627_RS12075 [M1627_2401]

14. ADP-glucose: D-glucose 1-alpha-D-glucosyltransferase (MNXR8749_i), EC 2.4.1.245
   H(+) + alpha,alpha-trehalose + ADP ⇌ D-glucopyranose + ADP-D-glucose  (intracellular)
   Genes: M1627_RS13855 [M1627_2757]

15. ADP-glucose:1,4-alpha-D-glucan 4-alpha-D-glucosyltransferase (MNXR59368_i), EC 2.4.1.21
   linear maltodextrin + ADP ⇌ ADP-D-glucose + linear maltodextrin  (intracellular)
   Genes: M1627_RS06425 [M1627_1287]

16. 1,4-alpha-D-Glucan:1,4-alpha-D-glucan 4-alpha-D-glycosyltransferase (MNXR59801_i), EC 2.4.1.25
   maltose ⇌ D-glucopyranose + linear maltodextrin  (intracellular)
   Genes: malA [M1627_2386]